Cholesterol metabolism in Klebsiella oxytoca 10 5243
Subsystem of AGORA2 Klebsiella oxytoca 10 5243, a genome-scale metabolic model of Klebsiella oxytoca 10 5243, version 2.01. It holds 4 reactions and 3 genes.
Reactions are grouped by the subsystem they have in other AGORA2 strains.

1. Dimethylallyltranstransferase (DMATT), EC 2.5.1.1
   Dimethylallyl diphosphate + Isopentenyl diphosphate -> Geranyl diphosphate + Diphosphate  (cytoplasm)
   Genes: HMPREF9687_RS26085 and HMPREF9687_RS08470 and unknown genes

2. Geranyltranstransferase (GRTT), EC 2.5.1.10
   Geranyl diphosphate + Isopentenyl diphosphate -> Farnesyl diphosphate + Diphosphate  (cytoplasm)
   Genes: unknown gene and HMPREF9687_RS08470 and unknown gene and HMPREF9687_RS26085

3. Farnesyltranstransferase (FRTT), EC 2.5.1.29
   Farnesyl diphosphate + Isopentenyl diphosphate -> 2-trans,6-trans,10-trans-geranylgeranyl diphosphate(3-) + Diphosphate  (cytoplasm)
   Genes: HMPREF9687_RS08470

4. Farnesyltranstransferase (Trans, Trans, Cis-Geranylgeranyl Diphosphate-Generating) (FT), EC 2.5.1.-
   Farnesyl diphosphate + Isopentenyl diphosphate -> Diphosphate + trans,trans,cis-Geranylgeranyl diphosphate  (cytoplasm)
   Genes: HMPREF9687_RS04345

Genes: HMPREF9687_RS26085, HMPREF9687_RS08470, HMPREF9687_RS04345